One subsystem of AGORA2 Enterococcus faecalis B2211, a genome-scale metabolic model of Enterococcus faecalis B2211, version 2.01: 71 reactions and 37 genes.

- 2,3-cyclic UMP(1-) + H2O => 3-UMP(2-) + H+ in the cytosol. 2,3-Cyclic UMP 3-nucleotidohydrolase (EC 3.1.4.16), encoded by SOC_RS04485 or SOC_RS16855.
- 2,3-Cyclic CMP + H2O => 3-cmp + H+ in the cytosol. 2,3-Cyclic CMP 3-nucleotidohydrolase (EC 3.1.4.16), encoded by SOC_RS16855 or SOC_RS04485.
- 2,3-Cyclic AMP + H2O => 3-AMP(2-) + H+ in the cytosol. 2,3-Cyclic AMP 3-nucleotidohydrolase (EC 3.1.4.16), encoded by SOC_RS16855 or SOC_RS04485.
- 2,3-Cyclic GMP + H2O => 3-GMP + H+ in the cytosol. 2,3-Cyclic GMP 3-nucleotidohydrolase (EC 3.1.4.16), encoded by SOC_RS04485 or SOC_RS16855.
- AMP + ATP <=> 2 ADP in the cytosol. Adenylate Kinase (EC 2.7.4.3), encoded by 1157385.3.220_17.peg.
- AMP + triphosphate(5-) <=> ADP + Diphosphate in the cytosol. adenylate kinase (Inorganic triphosphate) (EC 2.7.4.3), encoded by SOC_RS05055.
- AMP + GTP <=> ADP + GDP in the cytosol. Adentylate Kinase (GTP) (EC 2.7.4.10, 2.7.4.4), encoded by 1157385.3.220_17.peg.
- ATP => 3,5-cyclic AMP(1-) + Diphosphate in the cytosol. Adenylate Cyclase (EC 4.6.1.1), encoded by SOC_RS15740 or SOC_RS15740.
- ADPribose + H2O => AMP + 2 H+ + alpha-D-Ribose 5-phosphate in the cytosol. ADPribose Diphosphatase (EC 3.6.1.13), encoded by SOC_RS15855.
- H2O + adenosine 3,5-bismonophosphate(4-) => AMP + phosphate in the cytosol. 3, 5-Bisphosphate Nucleotidase (EC 3.1.3.7, 3.1.3.97), no gene assigned.
- ATP + Cytidine => ADP + CMP + H+ in the cytosol. ATPcytidine 5-Phosphotransferase (EC 2.7.1.213, 2.7.1.48), encoded by SOC_RS07245.
- Cytidine + GTP => CMP + GDP + H+ in the cytosol. cytidine kinase (GTP) (EC 2.7.1.213, 2.7.1.48), encoded by SOC_RS07245.
- ATP + CMP <=> ADP + CDP in the cytosol. Cytidylate Kinase (CMP) (EC 2.7.4.14, 2.7.4.25), encoded by SOC_RS10810.
- AMP + CTP <=> ADP + CDP in the cytosol. adenylate kinase (CTP), encoded by 1157385.3.220_17.peg.
- ATP + CDP <=> ADP + CTP in the cytosol. Nucleoside-Diphosphate Kinase (ATP:CDP) (EC 2.7.4.6), encoded by SOC_RS08255.
- CTP + Reduced thioredoxin => dCTP + H2O + Oxidized thioredoxin in the cytosol. ribonucleoside-triphosphate reductase (CTP) (EC 1.17.4.2), encoded by SOC_RS16105.
- AMP + dCTP <=> ADP + dCDP in the cytosol. adenylate kinase (dCTP), encoded by 1157385.3.220_17.peg.
- ATP + dCMP <=> ADP + dCDP in the cytosol. Cytidylate Kinase (dCMP) (EC 2.7.4.13, 2.7.4.14, 2.7.4.25), encoded by SOC_RS10810.
- ATP + dCDP <=> ADP + dCTP in the cytosol. Nucleoside-Diphosphate Kinase (ATP:dCDP) (EC 2.7.4.6), encoded by SOC_RS08255.
- CDP + Reduced thioredoxin => dCDP + H2O + Oxidized thioredoxin in the cytosol. Ribonucleoside-Diphosphate Reductase (CDP) (EC 1.17.4.1), encoded by (SOC_RS20440 or SOC_RS10545) and SOC_RS20435 and SOC_RS20430.
- ATP + Deoxyuridine => ADP + dUMP + H+ in the cytosol. Deoxyuridine Kinase (ATP:Deoxyuridine) (EC 2.7.1.145, 2.7.1.21), encoded by SOC_RS15200.
- dUMP + 5,10-Methylenetetrahydrofolate => 7,8-Dihydrofolate + dTMP in the cytosol. Thymidylate Synthase (EC 2.1.1.45), encoded by 1157385.3.1597_20.peg or 1157385.3.3209_20.peg.
- ATP + dTMP => ADP + dTDP in the cytosol. DTMP Kinase (EC 2.7.4.12, 2.7.4.13, 2.7.4.9), encoded by SOC_RS16155.
- AMP + dTTP <=> ADP + dTDP in the cytosol. adenylate kinase (dTTP), encoded by 1157385.3.220_17.peg.
- ATP + dTDP <=> ADP + dTTP in the cytosol. Nucleoside-Diphosphate Kinase (ATP:dTDP) (EC 2.7.4.6), encoded by SOC_RS08255.
- Deoxyuridine + phosphate <=> 2-Deoxy-D-ribose 1-phosphate + uracil in the cytosol. Deoxyuridine Phosphorylase (EC 2.4.2.1, 2.4.2.2, 2.4.2.3, 2.4.2.4), encoded by (SOC_RS04865 or SOC_RS04870) or SOC_RS04815.
- H2O + Inosine => Hypoxanthine + D-ribose in the cytosol. Inosine hydrolase (EC 3.2.2.8), encoded by SOC_RS12570.
- H2O + Hypoxanthine + NAD+ => H+ + NADH + Xanthine in the cytosol. hypoxanthine dehydrogenase (EC 1.17.1.4), encoded by SOC_RS15270 or SOC_RS15270.
- phosphate + xanthosine <=> alpha-D-Ribose 1-phosphate + Xanthine in the cytosol. Purine-Nucleoside Phosphorylase (Xanthosine) (EC 2.4.2.-, 2.4.2.1), encoded by SOC_RS04870 or SOC_RS04865.
- Adenosine + phosphate <=> Adenine + alpha-D-Ribose 1-phosphate in the cytosol. Purine-Nucleoside Phosphorylase (Adenosine) (EC 2.4.2.1), encoded by SOC_RS04865 or SOC_RS04870.
- Adenine + H2O + H+ => Hypoxanthine + Ammonium in the cytosol. adenine deaminase (EC 3.5.4.2), encoded by SOC_RS09235.
- ATP + GDP <=> ADP + GTP in the cytosol. Nucleoside-Diphosphate Kinase (ATP:GDP) (EC 2.7.4.6), encoded by SOC_RS08255.
- ATP + UDP <=> ADP + UTP in the cytosol. Nucleoside-Diphosphate Kinase (ATP:UDP) (EC 2.7.4.6), encoded by 1157385.3.1078_16.peg.
- ATP + Ammonium + UTP => ADP + CTP + 2 H+ + phosphate in the cytosol. CTP Synthase (NH3) (EC 6.3.4.2), encoded by SOC_RS08870.
- Cytidine + UTP => CMP + H+ + UDP in the cytosol. UTPcytidine 5-phosphotransferase (EC 2.7.1.48), encoded by SOC_RS07245.
- Reduced thioredoxin + UTP => dUTP + H2O + Oxidized thioredoxin in the cytosol. ribonucleoside-triphosphate reductase (UTP) (EC 1.17.4.2), encoded by SOC_RS16105.
- AMP + dUTP <=> ADP + dUDP in the cytosol. adenylate kinase (dUTP), encoded by 1157385.3.220_17.peg.
- ATP + dUDP <=> ADP + dUTP in the cytosol. Nucleoside-Diphosphate Kinase (ATP:dUDP) (EC 2.7.4.6), encoded by SOC_RS08255.
- AMP + UTP <=> ADP + UDP in the cytosol. Uridine triphosphate:AMP phosphotransferase (EC 2.7.4.10), encoded by 1157385.3.220_17.peg.
- AMP + H2O => Adenosine + phosphate in the cytosol. 5-Nucleotidase (AMP) (EC 3.1.3.5), encoded by SOC_RS04485.
- ADP + Reduced thioredoxin => dADP + H2O + Oxidized thioredoxin in the cytosol. Ribonucleoside-Diphosphate Reductase (ADP) (EC 1.17.4.1), encoded by SOC_RS20435 and (SOC_RS10545 or SOC_RS20440) and SOC_RS20430.
- AMP + dATP <=> ADP + dADP in the cytosol. adenylate kinase (dATP), encoded by 1157385.3.220_17.peg.
- dATP + GMP <=> dADP + GDP in the cytosol. guanylate kinase (GMPdATP) (EC 2.7.4.8), encoded by SOC_RS18335 or SOC_RS15390.
- ATP + dADP <=> ADP + dATP in the cytosol. Nucleoside-Diphosphate Kinase (ATP:dADP) (EC 2.7.4.6), encoded by SOC_RS08255.
- ATP + dAMP(2-) <=> ADP + dADP in the cytosol. ATP:AMP Phosphotransferase Ec:2.7.4.11, encoded by SOC_RS05055.
- GDP + Reduced thioredoxin => dGDP + H2O + Oxidized thioredoxin in the cytosol. Ribonucleoside-Diphosphate Reductase (GDP) (EC 1.17.4.1), encoded by SOC_RS20435 and (SOC_RS20440 or SOC_RS10545) and SOC_RS20430.
- AMP + dGTP <=> ADP + dGDP in the cytosol. adenylate kinase (dGTP), encoded by 1157385.3.220_17.peg.
- ATP + dGMP <=> ADP + dGDP in the cytosol. Deoxyguanylate Kinase (dGMP:ATP) (EC 2.7.4.12, 2.7.4.13, 2.7.4.8), encoded by SOC_RS15390 or SOC_RS18335.
- ATP + dGDP <=> ADP + dGTP in the cytosol. Nucleoside-Diphosphate Kinase (ATP:dGDP) (EC 2.7.4.6), encoded by SOC_RS08255.
- Reduced thioredoxin + UDP => dUDP + H2O + Oxidized thioredoxin in the cytosol. Ribonucleoside-Diphosphate Reductase (UDP) (EC 1.17.4.1), encoded by SOC_RS20430 and SOC_RS20435 and (SOC_RS10545 or SOC_RS20440).
- ATP + Reduced thioredoxin => dATP + H2O + Oxidized thioredoxin in the cytosol. ribonucleoside-triphosphate reductase (ATP) (EC 1.17.4.2), encoded by SOC_RS16105.
- GTP + Reduced thioredoxin => dGTP + H2O + Oxidized thioredoxin in the cytosol. ribonucleoside-triphosphate reductase (GTP) (EC 1.17.4.2), encoded by SOC_RS16105.
- ATP + H+ + sulfate => 5-adenylyl sulfate(2-) + Diphosphate in the cytosol. Sulfate Adenylyltransferase (EC 2.7.7.4), encoded by 1157385.3.1359_11.peg.
- ATP + Thymidine => ADP + dTMP + H+ in the cytosol. Thymidine Kinase (ATP:Thymidine) (EC 2.7.1.145, 2.7.1.21), encoded by SOC_RS15200.
- ATP + UMP => ADP + UDP in the cytosol. uridylate kinase (UMP) (EC 2.7.4.22), encoded by 1157385.3.2317_15.peg.
- L-aspartate + GTP + IMP => N6-(1,2-Dicarboxyethyl)-AMP + GDP + 2 H+ + phosphate in the cytosol. Adenylosuccinate Synthase (EC 6.3.4.4), encoded by 1157385.3.57.peg.
- Cytidine + ITP(3-) => CMP + H+ + IDP(3-) in the cytosol. ITPcytidine 5-phosphotransferase (EC 2.7.4.14), encoded by SOC_RS10810.
- ATP + IDP(3-) <=> ADP + ITP(3-) in the cytosol. Nucleoside-Diphosphate Kinase (ATP:IDP) (EC 2.7.4.6), encoded by SOC_RS08255.
- 2-deoxyadenosine + H2O + H+ => Deoxyinosine + Ammonium in the cytosol. Deoxyadenosine Deaminase (EC 3.5.4.4), encoded by SOC_RS04805.
- ATP + 2-deoxyadenosine => ADP + dAMP(2-) + H+ in the cytosol. Deoxyadenosine Kinase (EC 2.7.1.145, 2.7.1.74, 2.7.1.76), encoded by SOC_RS06855 and SOC_RS06855.
- dAMP(2-) + H2O => 2-deoxyadenosine + phosphate in the cytosol. 5-Nucleotidase (dAMP) (EC 3.1.3.5, 3.1.3.89), encoded by SOC_RS04485.
- ATP + GMP <=> ADP + GDP in the cytosol. Guanylate Kinase (GMP:ATP) (EC 2.7.4.8), encoded by SOC_RS18335 or SOC_RS15390.
- GMP + 2 H+ + NADPH => IMP + NADP+ + Ammonium in the cytosol. GMP Reductase (EC 1.7.1.7), encoded by 1157385.3.2346.peg.
- H2O + IMP + NAD+ => H+ + NADH + Xanthosine 5-phosphate in the cytosol. IMP Dehydrogenase (EC 1.1.1.205), encoded by 1157385.3.165_19.peg or 1157385.3.1939_19.peg.
- ATP + L-glutamine + H2O + Xanthosine 5-phosphate => AMP + L-glutamate + GMP + 2 H+ + Diphosphate in the cytosol. GMP Synthase (EC 6.3.5.2), encoded by 1157385.3.4_17.peg.
- GMP + H2O => Guanosine + phosphate in the cytosol. 5-Nucleotidase (GMP) (EC 3.1.3.5), encoded by SOC_RS04485.
- Guanosine + H2O => Guanine + D-ribose in the cytosol. Guanosine ribohydrolase (EC 3.2.2.1), encoded by SOC_RS12570.
- H2O + Xanthosine 5-phosphate => phosphate + xanthosine in the cytosol. 5-Nucleotidase (XMP) (EC 3.1.3.5), encoded by SOC_RS04485.
- H2O + xanthosine => D-ribose + Xanthine in the cytosol. Xanthosine hydrolase (EC 3.2.2.8), encoded by SOC_RS12570.
- dGMP + H2O => Deoxyguanosine + phosphate in the cytosol. 5-Nucleotidase (dGMP) (EC 3.1.3.5, 3.1.3.89), encoded by SOC_RS04485.
- ATP + Deoxyguanosine => ADP + dGMP + H+ in the cytosol. ATP:Deoxyguanosine 5-Phosphotransferase (EC 2.7.1.113), encoded by SOC_RS06855 and SOC_RS06855.

Genes: SOC_RS04485, SOC_RS16855, SOC_RS09235, 1157385.3.220_17.peg, SOC_RS05055, SOC_RS15740, SOC_RS15855, 1157385.3.57.peg, SOC_RS08870, SOC_RS07245, SOC_RS10810, SOC_RS04805, SOC_RS06855, SOC_RS15390, SOC_RS18335, SOC_RS16155, SOC_RS15200, SOC_RS04865, SOC_RS04870, SOC_RS04815, 1157385.3.2346.peg, 1157385.3.4_17.peg, SOC_RS12570, SOC_RS15270, 1157385.3.165_19.peg, 1157385.3.1939_19.peg, SOC_RS08255, 1157385.3.1078_16.peg, SOC_RS20435, SOC_RS10545, SOC_RS20440, SOC_RS20430, SOC_RS16105, 1157385.3.1359_11.peg, 1157385.3.1597_20.peg, 1157385.3.3209_20.peg, 1157385.3.2317_15.peg

Subsystem: Nucleotide interconversion